# One carbon pool by folate - Eubacterium siraeum 70/3
KEGG pathway esu00670
Organism: Eubacterium siraeum 70/3 (Prokaryotes > Bacteria > Clostridia > unclassified Oscillospiraceae)
Projected from a reference pathway through KEGG orthologs, so not all of it need apply to this organism.
Class: Metabolism > Metabolism of cofactors and vitamins

C1-unit interconversion, prokaryotes (module M00140, partly present):
(1) Tetrahydrofolate <=> 5,10-Methylenetetrahydrofolate. Reaction R00945. No gene is listed for this step.
(2) 5,10-Methylenetetrahydrofolate <=> 5,10-Methenyltetrahydrofolate. 5,10-Methylenetetrahydrofolate + NADP+ <=> 5,10-Methenyltetrahydrofolate + NADPH (R01220, EC 1.5.1.5). Catalysed by methylenetetrahydrofolate dehydrogenase (NADP+) / methenyltetrahydrofolate cyclohydrolase: EUS_08850.
(3) 5,10-Methenyltetrahydrofolate <=> 10-Formyltetrahydrofolate. 5,10-Methenyltetrahydrofolate + H2O <=> 10-Formyltetrahydrofolate + H+ (R01655, EC 3.5.4.9). Catalysed by methylenetetrahydrofolate dehydrogenase (NADP+) / methenyltetrahydrofolate cyclohydrolase: EUS_08850.
(4) 10-Formyltetrahydrofolate <=> Tetrahydrofolate. Tetrahydrofolate + Formate + ATP <=> ADP + Orthophosphate + 10-Formyltetrahydrofolate (R00943, EC 6.3.4.3). Catalysed by formate--tetrahydrofolate ligase: EUS_00360.

Further reactions:
- 5,10-Methylenetetrahydrofolate <=> Dihydrofolate. dUMP + 5,10-Methylenetetrahydrofolate <=> Dihydrofolate + dTMP (R02101, EC 2.1.1.45). Catalysed by thymidylate synthase: EUS_22540.
- Dihydrofolate <=> Tetrahydrofolate. Tetrahydrofolate + NAD+ <=> Dihydrofolate + NADH + H+ (R00936, EC 1.5.1.3). Catalysed by dihydrofolate reductase: EUS_06090.
- Dihydrofolate <=> Tetrahydrofolate. Tetrahydrofolate + NADP+ <=> Dihydrofolate + NADPH + H+ (R00939, EC 1.5.1.3). Catalysed by dihydrofolate reductase: EUS_06090.
- 5,10-Methylenetetrahydrofolate => 5-Methyltetrahydrofolate. 5-Methyltetrahydrofolate + NAD+ <=> 5,10-Methylenetetrahydrofolate + NADH + H+ (R07168, EC 1.5.1.54). Catalysed by methylenetetrahydrofolate reductase (NADH): EUS_02490.
- Folinic acid => 5,10-Methenyltetrahydrofolate. ATP + Folinic acid + H+ <=> ADP + Orthophosphate + 5,10-Methenyltetrahydrofolate (R02301, EC 6.3.3.2). Catalysed by 5-formyltetrahydrofolate cyclo-ligase: EUS_16010.
- 5,10-Methenyltetrahydrofolate => Tetrahydrofolate. 5'-Phosphoribosylglycinamide + 5,10-Methenyltetrahydrofolate + H2O <=> 5'-Phosphoribosyl-N-formylglycinamide + Tetrahydrofolate (R04326, EC 2.1.2.2). Catalysed by phosphoribosylglycinamide formyltransferase 1: EUS_18310.
- 10-Formyltetrahydrofolate => Tetrahydrofolate. L-Methionyl-tRNA + 10-Formyltetrahydrofolate <=> Tetrahydrofolate + N-Formylmethionyl-tRNA (R03940, EC 2.1.2.9). Catalysed by methionyl-tRNA formyltransferase: EUS_09650.
- 10-Formyltetrahydrofolate <=> Tetrahydrofolate. 10-Formyltetrahydrofolate + 5'-Phosphoribosylglycinamide <=> Tetrahydrofolate + 5'-Phosphoribosyl-N-formylglycinamide (R04325, EC 2.1.2.2). Catalysed by phosphoribosylglycinamide formyltransferase 1: EUS_18310.
- 10-Formyltetrahydrofolate <=> Tetrahydrofolate. 10-Formyltetrahydrofolate + 1-(5'-Phosphoribosyl)-5-amino-4-imidazolecarboxamide <=> Tetrahydrofolate + 1-(5'-Phosphoribosyl)-5-formamido-4-imidazolecarboxamide (R04560, EC 2.1.2.3). Catalysed by phosphoribosylaminoimidazolecarboxamide formyltransferase / IMP cyclohydrolase: EUS_18330.
- Folate => Tetrahydrofolate. Tetrahydrofolate + 2 NAD+ <=> Folate + 2 NADH + 2 H+ (R00937, EC 1.5.1.3). Catalysed by dihydrofolate reductase: EUS_06090.
- Folate => Tetrahydrofolate. Tetrahydrofolate + 2 NADP+ <=> Folate + 2 NADPH + 2 H+ (R00940, EC 1.5.1.3). Catalysed by dihydrofolate reductase: EUS_06090.
- Folate <=> Dihydrofolate. Dihydrofolate + NAD+ <=> Folate + NADH + H+ (R02235, EC 1.5.1.3). Catalysed by dihydrofolate reductase: EUS_06090.
- Folate <=> Dihydrofolate. Dihydrofolate + NADP+ <=> Folate + NADPH + H+ (R02236, EC 1.5.1.3). Catalysed by dihydrofolate reductase: EUS_06090.
